Pathway: Sulfur cycle - Vreelandella neptunia ATCC BAA-805
KEGG pathway hnp01320
Organism: Vreelandella neptunia ATCC BAA-805 (Prokaryotes > Bacteria > other Gammaproteobacteria > Vreelandella)
The steps and any description are KEGG's general ones. This genome's genes are matched to them by orthology.
Class: Pathway map

[Reactions]
* Sulfate => Adenylyl sulfate. ATP + Sulfate <=> Diphosphate + Adenylyl sulfate (R00529, EC 2.7.7.4). Catalysed by sulfate adenylyltransferase subunit 1: cysN (SR894_06925); sulfate adenylyltransferase subunit 2: cysD (SR894_06920).
* 3'-Phosphoadenylyl sulfate => Sulfite. Thioredoxin + 3'-Phosphoadenylyl sulfate <=> Thioredoxin disulfide + Sulfite + Adenosine 3',5'-bisphosphate (R02021, EC 1.8.4.8). Catalysed by phosphoadenosine phosphosulfate reductase: SR894_12760.
* Sulfite => Hydrogen sulfide. Hydrogen sulfide + 3 NADP+ + 3 H2O <=> Sulfite + 3 NADPH + 3 H+ (R00858, EC 1.8.1.2). Catalysed by sulfite reductase (NADPH) hemoprotein beta-component: SR894_10255.
* Thiosulfate => Tetrathionate. 2 Thiosulfate + 2 Ferricytochrome c <=> Tetrathionate + 2 Ferrocytochrome c (R00029, EC 1.8.2.2). Catalysed by thiosulfate dehydrogenase: SR894_06230.

[Other genes on the map]
* SR894_18360: thiosulfate dehydrogenase (quinone) large subunit [K16937; EC 1.8.5.2]
